Phenylalanine metabolism in Bacteroidales bacterium UBA6428
Subsystem of 1950698.0 (lanl/friendlyNets), a genome-scale metabolic model of Bacteroidales bacterium UBA6428. It holds 4 reactions and 8 genes.
The model file names no subsystems; reactions are grouped by the subsystem or pathway that their identifiers have in BiGG, VMH, KEGG or MetaCyc, so a group may be only a fragment of its pathway.

1. acetaldehyde:NAD+ oxidoreductase (CoA-acetylating) (rxn00171_c0), EC 1.2.1.10
   Acetaldehyde + NAD + CoA <-> NADH + Acetyl-CoA + H+  (cytosol)
   Genes: MDA3824282.1 or MDA3821900.1 or MDA3821302.1 or MDA3823332.1 or MDA3824282.1

2. 4-hydroxy-2-oxopentanoate pyruvate-lyase (acetaldehyde-forming) (rxn00540_c0), EC 4.1.3.39
   Pyruvate + Acetaldehyde <-> 4-Hydroxy-2-oxovalerate  (cytosol)
   Genes: MDA3823452.1

3. L-Phenylalanine:2-oxoglutarate aminotransferase (rxn00493_c0), EC 2.6.1.1, 2.6.1.5, 2.6.1.57
   2-Oxoglutarate + L-Phenylalanine <-> L-Glutamate + Phenylpyruvate  (cytosol)
   Genes: MDA3823002.1 or MDA3822696.1 or MDA3823045.1

4. rxn00970 (rxn00970_c0)
   2 H2O + NAD + 4-Coumarate -> 4-Hydroxybenzoate + NADH + Acetate + 2 H+  (cytosol)